One subsystem of 183670.0 (lanl/friendlyNets), a genome-scale metabolic model of Macromonas bipunctata: 14 reactions and 12 genes.
The model file names no subsystems; reactions are grouped by the subsystem or pathway that their identifiers have in BiGG, VMH, KEGG or MetaCyc, so a group may be only a fragment of its pathway.

- L-Glutamine + Chorismate <=> ADC + L-Glutamate in the cytosol. chorismate:L-glutamine aminotransferase (EC 2.6.1.85), encoded by WP_101102816.1.
- ATP + L-Glutamate + Dihydropteroate => ADP + Phosphate + H+ + Dihydrofolate in the cytosol. 7,8-dihydropteroate:L-glutamate ligase (ADP-forming) (EC 6.3.2.12, 6.3.2.17), encoded by WP_240592815.1 and WP_240592815.1.
- ATP + L-Glutamate + Tetrahydrofolate => THF-L-glutamate + ADP + Phosphate + H+ in the cytosol. Tetrahydrofolate:L-glutamate gamma-ligase (ADP-forming) (EC 6.3.2.17), encoded by WP_240592815.1.
- ADC => Pyruvate + H+ + ABEE in the cytosol. 4-amino-4-deoxychorismate pyruvate-lyase (EC 4.1.3.38), no gene assigned.
- ABEE + 2-Amino-4-hydroxy-6-hydroxymethyl-7-8-dihydropteridinediphosphate => PPi + H+ + Dihydropteroate in the cytosol. 2-amino-4-hydroxy-6-hydroxymethyl-7,8-dihydropteridine-diphosphate:4-aminobenzoate 2-amino-4-hydroxydihydropteridine-6-methenyltransferase (EC 2.5.1.15), encoded by WP_101103642.1 or WP_101103430.1.
- ABEE + 6-hydroxymethyl dihydropterin <=> H2O + Dihydropteroate in the cytosol. 2-amino-4-hydroxy-6-hydroxymethyl-7,8-dihydropteridine:4-aminobenzoate 2-amino-4-hydroxydihydropteridine-6-methenyltransferase (EC 2.5.1.15), encoded by WP_101103642.1 or WP_101103430.1.
- H2O + GTP => Formamidopyrimidine nucleoside triphosphate in the cytosol. GTP 8,9-hydrolase (EC 3.5.4.16), encoded by WP_101102721.1.
- Formamidopyrimidine nucleoside triphosphate + H2O <=> 2,5-Diaminopyrimidine nucleoside triphosphate + Formate + H+ in the cytosol. formamidopyrimidine nucleoside triphosphate amidohydrolase (EC 3.5.4.16), encoded by WP_101102721.1.
- 2,5-Diaminopyrimidine nucleoside triphosphate <=> 2,5-Diamino-6-(5'-triphosphoryl-3',4'-trihydroxy-2'-oxopentyl)- amino-4-oxopyrimidine in the cytosol. 2,5-Diaminopyrimidine nucleoside triphosphate mutase (EC 3.5.4.16), encoded by WP_101102721.1.
- 2,5-Diamino-6-(5'-triphosphoryl-3',4'-trihydroxy-2'-oxopentyl)- amino-4-oxopyrimidine => 7,8-Dihydroneopterin 3'-triphosphate + H2O in the cytosol. 2-Amino-4-hydroxy-6-(erythro-1,2,3-trihydroxypropyl) dihydropteridine triphosphate hydrolase (EC 3.5.4.16), encoded by WP_101102721.1 or WP_101103192.1.
- 3 H2O + 7,8-Dihydroneopterin 3'-triphosphate => 3 Phosphate + 3 H+ + Dihydroneopterin in the cytosol. 2-Amino-4-hydroxy-6-(erythro-1,2,3-trihydroxypropyl) dihydropteridine triphosphate phosphohydrolase (alkaline optimum) (EC 3.1.3.1), encoded by WP_101101370.1 or WP_205758245.1 or WP_240592706.1.
- Dihydroneopterin <=> Glycolaldehyde + 6-hydroxymethyl dihydropterin in the cytosol. 2-amino-4-hydroxy-6-(D-erythro-1,2,3-trihydroxypropyl)-7,8-dihydropteridine glycolaldehyde-lyase (EC 4.1.2.25), encoded by WP_101101415.1 or WP_240592710.1.
- ATP + 6-hydroxymethyl dihydropterin => AMP + H+ + 2-Amino-4-hydroxy-6-hydroxymethyl-7-8-dihydropteridinediphosphate in the cytosol. ATP:2-amino-4-hydroxy-6-hydroxymethyl-7,8-dihydropteridine 6'-pyrophosphotransferase (EC 2.7.6.3), encoded by WP_101103430.1.
- Base Q + 2 NADP <=> 7-Cyano-7-deazaguanine + 2 NADPH + 3 H+ in the cytosol. 7-aminomethyl-7-carbaguanine:NADP+ oxidoreductase (EC 1.7.1.13), encoded by WP_101101025.1.

Subsystem: Folate biosynthesis